A KEGG organism pathway
Organism: Shewanella cyperi (Prokaryotes > Bacteria > other Gammaproteobacteria > Shewanella)
The steps and any description are KEGG's general ones. This genome's genes are matched to them by orthology.
Only part of this genome's gene assignments is listed here.

## Reaction sequence 1
1. beta-D-Glucose 6-phosphate <=> D-Glucono-1,5-lactone 6-phosphate. beta-D-Glucose 6-phosphate + NADP+ <=> D-Glucono-1,5-lactone 6-phosphate + NADPH + H+ (R02736, EC 1.1.1.363, 1.1.1.49). Catalysed by glucose-6-phosphate 1-dehydrogenase: zwf (JYB88_08595). Alternatively: beta-D-Glucose 6-phosphate + NAD+ <=> D-Glucono-1,5-lactone 6-phosphate + NADH + H+ (R10907, EC 1.1.1.363). Catalysed by glucose-6-phosphate 1-dehydrogenase: zwf.
2. D-Glucono-1,5-lactone 6-phosphate <=> 6-Phospho-D-gluconate. D-Glucono-1,5-lactone 6-phosphate + H2O <=> 6-Phospho-D-gluconate (R02035, EC 3.1.1.31). Catalysed by 6-phosphogluconolactonase: pgl (JYB88_08600).
3. 6-Phospho-D-gluconate <=> D-Ribulose 5-phosphate. 6-Phospho-D-gluconate + NADP+ <=> D-Ribulose 5-phosphate + CO2 + NADPH + H+ (R01528, EC 1.1.1.44). Catalysed by 6-phosphogluconate dehydrogenase: gndA (JYB88_05665). Alternatively: 6-Phospho-D-gluconate + NAD+ <=> D-Ribulose 5-phosphate + CO2 + NADH + H+ (R10221, EC 1.1.1.343). Catalysed by 6-phosphogluconate dehydrogenase: gndA.
4. D-Ribulose 5-phosphate <=> D-Xylulose 5-phosphate (R01529, EC 5.1.3.1). Catalysed by ribulose-phosphate 3-epimerase: rpe (JYB88_17000).
5. From the product of step 3: D-Ribulose 5-phosphate <=> D-Ribose 5-phosphate. D-Ribose 5-phosphate <=> D-Ribulose 5-phosphate (R01056, EC 5.3.1.6). Catalysed by ribose 5-phosphate isomerase A: rpiA (JYB88_03430).
6. D-Ribose 5-phosphate + D-Xylulose 5-phosphate <=> Sedoheptulose 7-phosphate + D-Glyceraldehyde 3-phosphate. Sedoheptulose 7-phosphate + D-Glyceraldehyde 3-phosphate <=> D-Ribose 5-phosphate + D-Xylulose 5-phosphate (R01641, EC 2.2.1.1). Catalysed by transketolase: tkt (JYB88_13640).
7. Sedoheptulose 7-phosphate + D-Glyceraldehyde 3-phosphate <=> D-Erythrose 4-phosphate + D-Fructose 6-phosphate (R08575, EC 2.2.1.2). Catalysed by transaldolase: tal (JYB88_04140).
8. D-Erythrose 4-phosphate + D-Xylulose 5-phosphate <=> D-Fructose 6-phosphate + D-Glyceraldehyde 3-phosphate. D-Fructose 6-phosphate + D-Glyceraldehyde 3-phosphate <=> D-Erythrose 4-phosphate + D-Xylulose 5-phosphate (R01067, EC 2.2.1.1). Catalysed by transketolase: tkt.
9. D-Fructose 6-phosphate <=> alpha-D-Glucose 6-phosphate. alpha-D-Glucose 6-phosphate <=> D-Fructose 6-phosphate (R13199, EC 5.3.1.9). Catalysed by glucose-6-phosphate isomerase: pgi (JYB88_04135).
10. alpha-D-Glucose 6-phosphate <=> beta-D-Glucose 6-phosphate (R02739, EC 5.1.3.15, 5.3.1.9). Catalysed by glucose-6-phosphate 1-epimerase: JYB88_07135; glucose-6-phosphate isomerase: pgi.

## Reaction sequence 2
1. Oxaloacetate + Propanoyl-CoA <=> 2-Methylcitrate. 2-Methylcitrate + CoA <=> Propanoyl-CoA + Oxaloacetate + H2O (R00931, EC 2.3.3.5). Catalysed by 2-methylcitrate synthase: prpC (JYB88_16735).
2. 2-Methylcitrate <=> 2-Methyl-trans-aconitate. 2-Methylcitrate <=> 2-Methyl-trans-aconitate + H2O (R11263, EC 4.2.1.117). Catalysed by 2-methylcitrate dehydratase (2-methyl-trans-aconitate forming): acnD (JYB88_16740).
3. 2-Methyl-trans-aconitate <=> (Z)-But-2-ene-1,2,3-tricarboxylate (R11264, EC 5.3.3.-). Catalysed by 2-methylaconitate isomerase: prpF (JYB88_16745).
4. (Z)-But-2-ene-1,2,3-tricarboxylate <=> (2S,3R)-3-Hydroxybutane-1,2,3-tricarboxylate. (2S,3R)-3-Hydroxybutane-1,2,3-tricarboxylate <=> (Z)-But-2-ene-1,2,3-tricarboxylate + H2O (R04425, EC 4.2.1.99). Catalysed by aconitate hydratase 2 / 2-methylisocitrate dehydratase: acnB (JYB88_16330).
5. (2S,3R)-3-Hydroxybutane-1,2,3-tricarboxylate <=> Succinate. (2S,3R)-3-Hydroxybutane-1,2,3-tricarboxylate <=> Pyruvate + Succinate (R00409, EC 4.1.3.30). Catalysed by isocitrate/methylisocitrate lyase: aceA (JYB88_12300); methylisocitrate lyase: prpB (JYB88_16730).
6. Succinate <=> Fumarate. Quinone + Succinate <=> Hydroquinone + Fumarate (R02164, EC 1.3.5.1). Catalysed by succinate dehydrogenase flavoprotein subunit: sdhA (JYB88_06855); succinate dehydrogenase cytochrome b subunit: sdhC (JYB88_06845); succinate dehydrogenase membrane anchor subunit: sdhD (JYB88_06850).
7. Fumarate <=> (S)-Malate. (S)-Malate <=> Fumarate + H2O (R01082, EC 4.2.1.2). Catalysed by fumarate hydratase, class I: JYB88_09235.
8. (S)-Malate <=> Oxaloacetate. (S)-Malate + NAD+ <=> Oxaloacetate + NADH + H+ (R00342, EC 1.1.1.37). Catalysed by malate dehydrogenase: mdh (JYB88_14595).

## Reaction sequence 3 (genes listed for only part of it)
1. Sulfate <=> Adenylyl sulfate. ATP + Sulfate <=> Diphosphate + Adenylyl sulfate (R00529, EC 2.7.7.4). Catalysed by sulfate adenylyltransferase subunit 1: cysN (JYB88_02990); sulfate adenylyltransferase subunit 2: cysD (JYB88_02985).
2. Adenylyl sulfate <=> 3'-Phosphoadenylyl sulfate. ATP + Adenylyl sulfate <=> ADP + 3'-Phosphoadenylyl sulfate (R00509, EC 2.7.1.25). Catalysed by adenylylsulfate kinase: cysC (JYB88_03000).
3. 3'-Phosphoadenylyl sulfate <=> Sulfite. Reaction R02021.
4. Sulfite <=> Hydrogen sulfide. Hydrogen sulfide + 3 NADP+ + 3 H2O <=> Sulfite + 3 NADPH + 3 H+ (R00858, EC 1.8.1.2). Catalysed by sulfite reductase (NADPH) hemoprotein beta-component: cysI (JYB88_03155).

## Reaction sequence 4
1. Nitrate => Nitrite. Nitrite + Acceptor + H2O <=> Nitrate + Reduced acceptor (R00798, EC 1.7.99.-). Catalysed by nitrate reductase (cytochrome): napA (JYB88_09610). Alternatively: 2 Ferrocytochrome + Nitrate <=> 2 Ferricytochrome + Nitrite + H2O (R03071, EC 1.9.6.1). Catalysed by nitrate reductase (cytochrome): napA.
2. Nitrite <=> Ammonia. Ammonia + 3 NAD+ + 2 H2O <=> Nitrite + 3 NADH + 3 H+ (R00787, EC 1.7.1.15). Catalysed by nitrite reductase (NADH) large subunit: nirB (JYB88_06985); nitrite reductase (NADH) small subunit: nirD (JYB88_06990).

## Reaction sequence 5 (genes listed for only part of it)
1. Acetyl-CoA <=> Pyruvate. 2 Reduced ferredoxin + Acetyl-CoA + CO2 + 2 H+ <=> 2 Oxidized ferredoxin + Pyruvate + CoA (R01196, EC 1.2.7.11). Catalysed by 2-oxoglutarate/2-oxoacid ferredoxin oxidoreductase subunit alpha: JYB88_15365; 2-oxoglutarate/2-oxoacid ferredoxin oxidoreductase subunit beta: JYB88_15360.
2. Pyruvate <=> Phosphoenolpyruvate. ATP + Pyruvate + H2O <=> AMP + Phosphoenolpyruvate + Orthophosphate (R00199, EC 2.7.9.2). Catalysed by pyruvate, water dikinase: ppsA (JYB88_10155).
3. Phosphoenolpyruvate <=> Oxaloacetate. Orthophosphate + Oxaloacetate <=> H2O + Phosphoenolpyruvate + CO2 (R00345, EC 4.1.1.31). Catalysed by phosphoenolpyruvate carboxylase: ppc (JYB88_01235).
4. Oxaloacetate <=> (S)-Malate. Reaction R00342 (mdh), as in step 8 of reaction sequence 2.
5. (S)-Malate <=> Fumarate. Reaction R01082 (JYB88_09235), as in step 7 of reaction sequence 2.
6. Fumarate <=> Succinate. Reaction R02164 (sdhA, sdhC, sdhD), as in step 6 of reaction sequence 2.
7. Succinate <=> Succinyl-CoA. ATP + Succinate + CoA <=> ADP + Orthophosphate + Succinyl-CoA (R00405, EC 6.2.1.5). Catalysed by succinyl-CoA synthetase alpha subunit: sucD (JYB88_06880); succinyl-CoA synthetase beta subunit: sucC (JYB88_06875).
8. Succinyl-CoA <=> 2-Oxoglutarate. 2 Reduced ferredoxin + Succinyl-CoA + CO2 + 2 H+ <=> 2 Oxidized ferredoxin + 2-Oxoglutarate + CoA (R01197, EC 1.2.7.11, 1.2.7.3). Catalysed by 2-oxoglutarate/2-oxoacid ferredoxin oxidoreductase subunit alpha: JYB88_15365; 2-oxoglutarate/2-oxoacid ferredoxin oxidoreductase subunit beta: JYB88_15360.
9. 2-Oxoglutarate <=> Isocitrate. Reaction R00267.
10. Isocitrate <=> cis-Aconitate. Isocitrate <=> cis-Aconitate + H2O (R01900, EC 4.2.1.3). Catalysed by aconitate hydratase 2 / 2-methylisocitrate dehydratase: acnB.
11. cis-Aconitate <=> Citrate. Citrate <=> cis-Aconitate + H2O (R01325, EC 4.2.1.3). Catalysed by aconitate hydratase 2 / 2-methylisocitrate dehydratase: acnB.
12. Citrate <=> (3S)-Citryl-CoA. Reaction R01322.
13. (3S)-Citryl-CoA <=> Oxaloacetate + Acetyl-CoA. Reaction R00354.

## Reaction sequence 6 (genes listed for only part of it)
1. CO2 + D-Ribulose 1,5-bisphosphate <=> 3-Phospho-D-glycerate. Reaction R00024.
2. 3-Phospho-D-glycerate <=> 3-Phospho-D-glyceroyl phosphate. ATP + 3-Phospho-D-glycerate <=> ADP + 3-Phospho-D-glyceroyl phosphate (R01512, EC 2.7.2.3). Catalysed by phosphoglycerate kinase: JYB88_13630.
3. 3-Phospho-D-glyceroyl phosphate <=> D-Glyceraldehyde 3-phosphate. D-Glyceraldehyde 3-phosphate + Orthophosphate + NAD+ <=> 3-Phospho-D-glyceroyl phosphate + NADH + H+ (R01061, EC 1.2.1.12). Catalysed by glyceraldehyde 3-phosphate dehydrogenase (phosphorylating): gap (JYB88_08615), JYB88_08625.
4. D-Glyceraldehyde 3-phosphate <=> Glycerone phosphate (R01015, EC 5.3.1.1). Catalysed by triosephosphate isomerase (TIM): JYB88_04365.
5. D-Glyceraldehyde 3-phosphate + Glycerone phosphate <=> D-Fructose 1,6-bisphosphate. Reaction R01068.
6. D-Fructose 1,6-bisphosphate <=> D-Fructose 6-phosphate. D-Fructose 1,6-bisphosphate + H2O <=> D-Fructose 6-phosphate + Orthophosphate (R00762, EC 3.1.3.11). Catalysed by fructose-1,6-bisphosphatase I: JYB88_02500.
7. D-Fructose 6-phosphate + D-Glyceraldehyde 3-phosphate <=> D-Erythrose 4-phosphate + D-Xylulose 5-phosphate. Reaction R01067 (tkt), as in step 8 of reaction sequence 1.
8. D-Erythrose 4-phosphate + Glycerone phosphate <=> Sedoheptulose 1,7-bisphosphate. Reaction R01829.
9. From the product of step 7: D-Erythrose 4-phosphate + D-Fructose 6-phosphate <=> Sedoheptulose 7-phosphate + D-Glyceraldehyde 3-phosphate. Reaction R08575 (tal), as in step 7 of reaction sequence 1.
10. From the product of step 8: Sedoheptulose 1,7-bisphosphate <=> Sedoheptulose 7-phosphate. Reaction R01845.
11. Sedoheptulose 7-phosphate + D-Glyceraldehyde 3-phosphate <=> D-Ribose 5-phosphate + D-Xylulose 5-phosphate. Reaction R01641 (tkt), as in step 6 of reaction sequence 1.
12. D-Ribose 5-phosphate <=> D-Ribulose 5-phosphate. Reaction R01056 (rpiA), as in step 5 of reaction sequence 1.
13. From the product of step 11: D-Xylulose 5-phosphate <=> D-Ribulose 5-phosphate. Reaction R01529 (rpe), as in step 4 of reaction sequence 1.
14. D-Ribulose 5-phosphate <=> D-Ribulose 1,5-bisphosphate. Reaction R01523.

## Further reactions
  Acetyl-CoA <=> Malonyl-CoA. ATP + Acetyl-CoA + HCO3- <=> ADP + Orthophosphate + Malonyl-CoA (R00742, EC 6.4.1.2). Catalysed by acetyl-CoA carboxylase biotin carboxyl carrier protein: accB (JYB88_16195).
  3-Hydroxypropionyl-CoA <=> Propenoyl-CoA. 3-Hydroxypropionyl-CoA <=> Propenoyl-CoA + H2O (R03045, EC 4.2.1.17). Catalysed by 3-hydroxyacyl-CoA dehydrogenase / enoyl-CoA hydratase / 3-hydroxybutyryl-CoA epimerase: fadJ (JYB88_11205); 3-hydroxyacyl-CoA dehydrogenase / enoyl-CoA hydratase / 3-hydroxybutyryl-CoA epimerase / enoyl-CoA isomerase: fadB (JYB88_00085).
  Crotonoyl-CoA <=> (S)-3-Hydroxybutanoyl-CoA. (S)-3-Hydroxybutanoyl-CoA <=> Crotonoyl-CoA + H2O (R03026, EC 4.2.1.17). Catalysed by 3-hydroxyacyl-CoA dehydrogenase / enoyl-CoA hydratase / 3-hydroxybutyryl-CoA epimerase: fadJ; 3-hydroxyacyl-CoA dehydrogenase / enoyl-CoA hydratase / 3-hydroxybutyryl-CoA epimerase / enoyl-CoA isomerase: fadB.
  (S)-3-Hydroxybutanoyl-CoA <=> Acetoacetyl-CoA. (S)-3-Hydroxybutanoyl-CoA + NAD+ <=> Acetoacetyl-CoA + NADH + H+ (R01975, EC 1.1.1.35). Catalysed by 3-hydroxyacyl-CoA dehydrogenase / enoyl-CoA hydratase / 3-hydroxybutyryl-CoA epimerase: fadJ; 3-hydroxyacyl-CoA dehydrogenase / enoyl-CoA hydratase / 3-hydroxybutyryl-CoA epimerase / enoyl-CoA isomerase: fadB.
  Acetoacetyl-CoA <=> Acetyl-CoA. 2 Acetyl-CoA <=> CoA + Acetoacetyl-CoA (R00238, EC 2.3.1.16, 2.3.1.9). Catalysed by acetyl-CoA C-acetyltransferase: JYB88_05705; acetyl-CoA acyltransferase: fadA (JYB88_00080), fadI (JYB88_11210).
  Acetaldehyde <=> Acetyl-CoA. Acetaldehyde + CoA + NAD+ <=> Acetyl-CoA + NADH + H+ (R00228, EC 1.2.1.10). Catalysed by acetaldehyde dehydrogenase / alcohol dehydrogenase: adhE (JYB88_09210).
  Acetoacetyl-CoA <=> (R)-3-Hydroxybutanoyl-CoA. (R)-3-Hydroxybutanoyl-CoA + NADP+ <=> Acetoacetyl-CoA + NADPH + H+ (R01977, EC 1.1.1.36). Catalysed by acetoacetyl-CoA reductase: phbB (JYB88_02755).
  Oxaloacetate + Acetyl-CoA <=> Citrate. Citrate + CoA <=> Acetyl-CoA + H2O + Oxaloacetate (R00351, EC 2.3.3.5). Catalysed by 2-methylcitrate synthase: prpC.
  2-Oxoglutarate <=> L-Glutamate. L-Glutamate + NADP+ + H2O <=> 2-Oxoglutarate + Ammonia + NADPH + H+ (R00248, EC 1.4.1.13). Catalysed by glutamate synthase (NADPH) large chain: gltB (JYB88_03875).
  5-Aminopentanoate <=> 5-Oxopentanoate. 5-Aminopentanoate + 2-Oxoglutarate <=> 5-Oxopentanoate + L-Glutamate (R02274, EC 2.6.1.48). Catalysed by 4-aminobutyrate aminotransferase / (S)-3-amino-2-methylpropionate transaminase / 5-aminovalerate transaminase: gabT (JYB88_03420).
  5-Oxopentanoate <=> Glutarate. 5-Oxopentanoate + NAD+ + H2O <=> Glutarate + NADH + H+ (R02401, EC 1.2.1.20). Catalysed by succinate-semialdehyde dehydrogenase / glutarate-semialdehyde dehydrogenase: gabD (JYB88_03415).
  Hydroxypyruvate <=> D-Glycerate. D-Glycerate + NAD+ <=> Hydroxypyruvate + NADH + H+ (R01388, EC 1.1.1.29). Catalysed by glycerate dehydrogenase: JYB88_03280.
  D-Glycerate <=> 2-Phospho-D-glycerate. D-Glycerate + ATP <=> 2-Phospho-D-glycerate + ADP (R08572, EC 2.7.1.165). Catalysed by glycerate 2-kinase: JYB88_06135.
  2-Phospho-D-glycerate <=> Phosphoenolpyruvate. 2-Phospho-D-glycerate <=> Phosphoenolpyruvate + H2O (R00658, EC 4.2.1.11). Catalysed by enolase 1/2/3: eno (JYB88_12725).
  5-Carboxy-2-pentenoyl-CoA <=> (3S)-3-Hydroxyadipyl-CoA. 5-Carboxy-2-pentenoyl-CoA + H2O <=> (3S)-3-Hydroxyadipyl-CoA (R06942, EC 4.2.1.17). Catalysed by 3-hydroxyacyl-CoA dehydrogenase / enoyl-CoA hydratase / 3-hydroxybutyryl-CoA epimerase: fadJ; 3-hydroxyacyl-CoA dehydrogenase / enoyl-CoA hydratase / 3-hydroxybutyryl-CoA epimerase / enoyl-CoA isomerase: fadB.
  (3S)-3-Hydroxyadipyl-CoA <=> 3-Oxoadipyl-CoA. (3S)-3-Hydroxyadipyl-CoA + NAD+ <=> 3-Oxoadipyl-CoA + NADH + H+ (R06941, EC 1.1.1.35). Catalysed by 3-hydroxyacyl-CoA dehydrogenase / enoyl-CoA hydratase / 3-hydroxybutyryl-CoA epimerase: fadJ; 3-hydroxyacyl-CoA dehydrogenase / enoyl-CoA hydratase / 3-hydroxybutyryl-CoA epimerase / enoyl-CoA isomerase: fadB.
  3-Oxoadipyl-CoA <=> Succinyl-CoA. Succinyl-CoA + Acetyl-CoA <=> CoA + 3-Oxoadipyl-CoA (R00829, EC 2.3.1.16). Catalysed by acetyl-CoA acyltransferase: fadA, fadI.
  Acetyl phosphate <=> Acetyl-CoA. Acetyl-CoA + Orthophosphate <=> CoA + Acetyl phosphate (R00230, EC 2.3.1.8). Catalysed by phosphate acetyltransferase: pta (JYB88_10905).
  Acetate <=> Acetyl-CoA. ATP + Acetate + CoA <=> AMP + Diphosphate + Acetyl-CoA (R00235, EC 6.2.1.1). Catalysed by acetyl-CoA synthetase: acs (JYB88_10190).
  10-Formyltetrahydrofolate <=> 5,10-Methenyltetrahydrofolate. 5,10-Methenyltetrahydrofolate + H2O <=> 10-Formyltetrahydrofolate + H+ (R01655, EC 3.5.4.9). Catalysed by methylenetetrahydrofolate dehydrogenase (NADP+) / methenyltetrahydrofolate cyclohydrolase: folD (JYB88_06220).
  5,10-Methenyltetrahydrofolate <=> 5,10-Methylenetetrahydrofolate. 5,10-Methylenetetrahydrofolate + NADP+ <=> 5,10-Methenyltetrahydrofolate + NADPH (R01220, EC 1.5.1.5). Catalysed by methylenetetrahydrofolate dehydrogenase (NADP+) / methenyltetrahydrofolate cyclohydrolase: folD.
  5,10-Methylenetetrahydrofolate <=> 5-Methyltetrahydrofolate. 5-Methyltetrahydrofolate + NAD+ <=> 5,10-Methylenetetrahydrofolate + NADH + H+ (R07168, EC 1.5.1.54). Catalysed by methylenetetrahydrofolate reductase (NADH): metF (JYB88_15640).
  (2R)-3-Sulfolactate <=> 3-Sulfopyruvate. (2R)-3-Sulfolactate + NAD+ <=> 3-Sulfopyruvate + NADH + H+ (R07136, EC 1.1.1.37). Catalysed by malate dehydrogenase: mdh.
  L-Aspartate <=> 4-Phospho-L-aspartate. ATP + L-Aspartate <=> ADP + 4-Phospho-L-aspartate (R00480, EC 2.7.2.4). Catalysed by bifunctional aspartokinase / homoserine dehydrogenase 1: thrA (JYB88_04100).
  2-Dehydro-3-deoxy-6-phospho-D-gluconate <=> Pyruvate + D-Glyceraldehyde 3-phosphate. 2-Dehydro-3-deoxy-6-phospho-D-gluconate <=> D-Glyceraldehyde 3-phosphate + Pyruvate (R05605, EC 4.1.2.14). Catalysed by 2-dehydro-3-deoxyphosphogluconate aldolase / (4S)-4-hydroxy-2-oxoglutarate aldolase: JYB88_08610.
  Oxaloacetate <=> Phosphoenolpyruvate. ATP + Oxaloacetate <=> ADP + Phosphoenolpyruvate + CO2 (R00341, EC 4.1.1.49). Catalysed by phosphoenolpyruvate carboxykinase (ATP): JYB88_00735.
  Hydroxylamine <=> Nitrite. Hydroxylamine + H2O + 4 Ferricytochrome c <=> Nitrite + 4 Ferrocytochrome c + 5 H+ (R10164, EC 1.7.2.6). Catalysed by hydroxylamine dehydrogenase: JYB88_10420.
  Nitrite <=> Nitric oxide. Nitric oxide + H2O + Ferricytochrome c <=> Nitrite + Ferrocytochrome c + H+ (R00783, EC 1.7.2.1). Catalysed by nitrite reductase (NO-forming): nirK (JYB88_05605).
  Nitrite <=> Nitric oxide. Nitric oxide + H2O + Oxidized azurin <=> Nitrite + Reduced azurin + H+ (R00785, EC 1.7.2.1). Catalysed by nitrite reductase (NO-forming): nirK.
  Acetaldehyde <=> Acetate. Acetaldehyde + NADP+ + H2O <=> Acetate + NADPH + H+ (R00711, EC 1.2.1.-). Catalysed by aldehyde dehydrogenase: JYB88_17335.
  Glycolate <=> Glyoxylate. Glycolate + NAD+ <=> Glyoxylate + NADH + H+ (R00717, EC 1.1.1.29). Catalysed by glycerate dehydrogenase: JYB88_03280.
  Pyruvate <=> Phosphoenolpyruvate. ATP + Pyruvate <=> ADP + Phosphoenolpyruvate (R00200, EC 2.7.1.40). Catalysed by pyruvate kinase: pyk (JYB88_08585).
  Pyruvate <=> Acetyl-CoA. Pyruvate + CoA + NAD+ <=> Acetyl-CoA + CO2 + NADH + H+ (R00209, EC 1.2.1.104). Catalysed by pyruvate dehydrogenase E1 component: aceE (JYB88_16365); dihydrolipoyl dehydrogenase: lpdA (JYB88_16355); pyruvate dehydrogenase E2 component (dihydrolipoyllysine-residue acetyltransferase): aceF (JYB88_16360).
  Pyruvate <=> Acetyl-CoA. Acetyl-CoA + Formate <=> CoA + Pyruvate (R00212, EC 2.3.1.54). Catalysed by formate C-acetyltransferase: pflB (JYB88_10885).
  Succinate semialdehyde <=> Succinate. Succinate semialdehyde + NAD+ + H2O <=> Succinate + NADH + H+ (R00713, EC 1.2.1.16). Catalysed by succinate-semialdehyde dehydrogenase / glutarate-semialdehyde dehydrogenase: gabD.
  Succinate semialdehyde <=> Succinate. Succinate semialdehyde + NADP+ + H2O <=> Succinate + NADPH + H+ (R00714, EC 1.2.1.16, 1.2.1.79). Catalysed by succinate-semialdehyde dehydrogenase / glutarate-semialdehyde dehydrogenase: gabD.
  L-Glutamate <=> L-Glutamine. 2 L-Glutamate + NADP+ <=> L-Glutamine + 2-Oxoglutarate + NADPH + H+ (R00114, EC 1.4.1.13). Catalysed by glutamate synthase (NADPH) large chain: gltB.
  2-Oxoglutarate <=> Succinyl-CoA. 2-Oxoglutarate + CoA + NAD+ <=> Succinyl-CoA + CO2 + NADH + H+ (R08549, EC 1.2.1.105). Catalysed by 2-oxoglutarate dehydrogenase E1 component: sucA (JYB88_06865); dihydrolipoyl dehydrogenase: lpdA; 2-oxoglutarate dehydrogenase E2 component (dihydrolipoamide succinyltransferase): odhB (JYB88_06870).
  4-Aminobutanoate <=> Succinate semialdehyde. 4-Aminobutanoate + 2-Oxoglutarate <=> Succinate semialdehyde + L-Glutamate (R01648, EC 2.6.1.19). Catalysed by 4-aminobutyrate aminotransferase / (S)-3-amino-2-methylpropionate transaminase / 5-aminovalerate transaminase: gabT.
  L-Glutamate <=> L-Glutamyl-tRNA(Glu). tRNA(Glu) + L-Glutamate + ATP <=> L-Glutamyl-tRNA(Glu) + Diphosphate + AMP (R05578, EC 6.1.1.17). Catalysed by glutamyl-tRNA synthetase: gltX (JYB88_11460).
  L-Glutamyl-tRNA(Glu) <=> (S)-4-Amino-5-oxopentanoate. L-Glutamyl-tRNA(Glu) + NADPH + H+ <=> (S)-4-Amino-5-oxopentanoate + tRNA(Glu) + NADP+ (R04109, EC 1.2.1.70). Catalysed by glutamyl-tRNA reductase: hemA (JYB88_13095).
  (S)-4-Amino-5-oxopentanoate <=> 5-Aminolevulinate. 5-Aminolevulinate <=> (S)-4-Amino-5-oxopentanoate (R02272, EC 5.4.3.8). Catalysed by glutamate-1-semialdehyde 2,1-aminomutase: hemL (JYB88_03795).
  5-Aminolevulinate <=> Porphobilinogen. 2 5-Aminolevulinate <=> Porphobilinogen + 2 H2O (R00036, EC 4.2.1.24). Catalysed by porphobilinogen synthase: hemB (JYB88_16275).
  Porphobilinogen <=> Hydroxymethylbilane. 4 Porphobilinogen + H2O <=> Hydroxymethylbilane + 4 Ammonia (R00084, EC 2.5.1.61). Catalysed by hydroxymethylbilane synthase: hemC (JYB88_16485).
  Hydroxymethylbilane <=> Uroporphyrinogen III. Hydroxymethylbilane <=> Uroporphyrinogen III + H2O (R03165, EC 4.2.1.75). Catalysed by uroporphyrinogen-III synthase: JYB88_16490.
  Uroporphyrinogen III <=> Precorrin 2. 2 S-Adenosyl-L-methionine + Uroporphyrinogen III <=> 2 S-Adenosyl-L-homocysteine + Precorrin 2 (R03194, EC 2.1.1.107). Catalysed by uroporphyrin-III C-methyltransferase: cobA (JYB88_02980), cobA (JYB88_06975).
  Isocitrate <=> Glyoxylate. Isocitrate <=> Succinate + Glyoxylate (R00479, EC 4.1.3.1). Catalysed by isocitrate/methylisocitrate lyase: aceA.
  3-Phospho-D-glycerate <=> 3-Phosphonooxypyruvate. 3-Phospho-D-glycerate + NAD+ <=> 3-Phosphonooxypyruvate + NADH + H+ (R01513, EC 1.1.1.95). Catalysed by D-3-phosphoglycerate dehydrogenase / 2-oxoglutarate reductase: serA (JYB88_03120).
  Glutaconyl-1-CoA <=> Crotonoyl-CoA. Glutaconyl-1-CoA <=> Crotonoyl-CoA + CO2 (R03028, EC 1.3.8.6, 7.2.4.5). Catalysed by carboxybiotin decarboxylase: JYB88_12595.
  L-Serine <=> O-Acetyl-L-serine. L-Serine + Acetyl-CoA <=> O-Acetyl-L-serine + CoA (R00586, EC 2.3.1.30). Catalysed by serine O-acetyltransferase: cysE (JYB88_06570).
  2-Phospho-D-glycerate <=> 3-Phospho-D-glycerate (R01518, EC 5.4.2.12). Catalysed by 2,3-bisphosphoglycerate-independent phosphoglycerate mutase: JYB88_00235.
  alpha-D-Glucose 6-phosphate <=> beta-D-Fructose 6-phosphate (R02740, EC 5.3.1.9). Catalysed by glucose-6-phosphate isomerase: pgi.
  Homogentisate <=> 4-Maleylacetoacetate. Homogentisate + Oxygen <=> 4-Maleylacetoacetate (R02519, EC 1.13.11.5). Catalysed by homogentisate 1,2-dioxygenase: JYB88_10380.
  4-Maleylacetoacetate <=> 4-Fumarylacetoacetate (R03181, EC 5.2.1.2). Catalysed by maleylacetoacetate isomerase: maiA (JYB88_11515).
  4-Hydroxybenzoate <=> Phenol. 4-Hydroxybenzoate <=> Phenol + CO2 (R01238, EC 4.1.1.61). Catalysed by flavin prenyltransferase: JYB88_14280.
  3-Hydroxypimeloyl-CoA <=> 3-Oxopimeloyl-CoA. 3-Hydroxypimeloyl-CoA + NAD+ <=> 3-Oxopimeloyl-CoA + NADH + H+ (R05305, EC 1.1.1.35). Catalysed by 3-hydroxyacyl-CoA dehydrogenase / enoyl-CoA hydratase / 3-hydroxybutyryl-CoA epimerase: fadJ; 3-hydroxyacyl-CoA dehydrogenase / enoyl-CoA hydratase / 3-hydroxybutyryl-CoA epimerase / enoyl-CoA isomerase: fadB.
  3-Oxopimeloyl-CoA <=> Glutaryl-CoA. 3-Oxopimeloyl-CoA + CoA <=> Glutaryl-CoA + Acetyl-CoA (R05586, EC 2.3.1.16). Catalysed by acetyl-CoA acyltransferase: fadA, fadI.
  Ammonia <=> L-Glutamine. ATP + L-Glutamate + Ammonia <=> ADP + Orthophosphate + L-Glutamine (R00253, EC 6.3.1.2). Catalysed by glutamine synthetase: JYB88_03405, glnA (JYB88_17245).
  3'-Phosphoadenylyl sulfate <=> Adenylyl sulfate. 3'-Phosphoadenylyl sulfate + H2O <=> Adenylyl sulfate + Orthophosphate (R00508, EC 3.1.3.7). Catalysed by 3'(2'), 5'-bisphosphate nucleotidase: cysQ (JYB88_00820), cysQ (JYB88_11585).
  O-Succinyl-L-homoserine + Hydrogen sulfide <=> L-Homocysteine + Succinate (R01288, EC 2.5.1.48). Catalysed by cystathionine gamma-synthase: metB (JYB88_15650).
  Thiosulfate <=> Sulfite. Thiosulfate + Cyanide ion <=> Sulfite + Thiocyanate (R01931, EC 2.8.1.1). Catalysed by thiosulfate/3-mercaptopyruvate sulfurtransferase: JYB88_03595; thiosulfate sulfurtransferase: glpE (JYB88_00490).
  D-Glucose 1-phosphate <=> UDP-glucose. UTP + D-Glucose 1-phosphate <=> Diphosphate + UDP-glucose (R00289, EC 2.7.7.9). Catalysed by UTP--glucose-1-phosphate uridylyltransferase: galU (JYB88_11540), galU (JYB88_11610).
  UDP-glucose <=> UDP-glucuronate. UDP-glucose + H2O + 2 NAD+ <=> UDP-glucuronate + 2 NADH + 2 H+ (R00286, EC 1.1.1.22). Catalysed by UDPglucose 6-dehydrogenase: JYB88_11595.
  O-Phospho-L-serine <=> L-Serine. O-Phospho-L-serine + H2O <=> L-Serine + Orthophosphate (R00582, EC 3.1.3.3). Catalysed by phosphoserine phosphatase: serB (JYB88_04475).
  Ethanol <=> Acetaldehyde. Ethanol + NAD+ <=> Acetaldehyde + NADH + H+ (R00754, EC 1.1.1.1). Catalysed by acetaldehyde dehydrogenase / alcohol dehydrogenase: adhE; alcohol dehydrogenase: yiaY (JYB88_04895).
  alpha-D-Glucose <=> beta-D-Glucose (R01602, EC 5.1.3.3). Catalysed by aldose 1-epimerase: JYB88_15725.
  D-Glucose 1-phosphate <=> alpha-D-Glucose 6-phosphate (R00959, EC 5.4.2.2). Catalysed by phosphoglucomutase: JYB88_09130.
  Butanal <=> Butanoyl-CoA. Butanal + CoA + NAD+ <=> Butanoyl-CoA + NADH + H+ (R01172, EC 1.2.1.10). Catalysed by acetaldehyde dehydrogenase / alcohol dehydrogenase: adhE.
  L-Homoserine <=> O-Phospho-L-homoserine. ATP + L-Homoserine <=> ADP + O-Phospho-L-homoserine (R01771, EC 2.7.1.39). Catalysed by homoserine kinase: thrB (JYB88_04105).
  O-Phospho-L-homoserine <=> L-Threonine. O-Phospho-L-homoserine + H2O <=> L-Threonine + Orthophosphate (R01466, EC 4.2.3.1). Catalysed by threonine synthase: thrC (JYB88_04110).
  L-Threonine <=> Glycine. L-Threonine <=> Glycine + Acetaldehyde (R00751, EC 4.1.2.48). Catalysed by threonine aldolase: ltaE (JYB88_04860).
  L-Homoserine <=> L-Aspartate 4-semialdehyde. L-Homoserine + NAD+ <=> L-Aspartate 4-semialdehyde + NADH + H+ (R01773, EC 1.1.1.3). Catalysed by bifunctional aspartokinase / homoserine dehydrogenase 1: thrA.
  L-Homoserine <=> L-Aspartate 4-semialdehyde. L-Homoserine + NADP+ <=> L-Aspartate 4-semialdehyde + NADPH + H+ (R01775, EC 1.1.1.3). Catalysed by bifunctional aspartokinase / homoserine dehydrogenase 1: thrA.
  L-Homoserine <=> O-Succinyl-L-homoserine. Succinyl-CoA + L-Homoserine <=> CoA + O-Succinyl-L-homoserine (R01777, EC 2.3.1.46). Catalysed by homoserine O-succinyltransferase/O-acetyltransferase: metA (JYB88_05700).
  N-Succinyl-LL-2,6-diaminoheptanedioate <=> LL-2,6-Diaminoheptanedioate. N-Succinyl-LL-2,6-diaminoheptanedioate + H2O <=> Succinate + LL-2,6-Diaminoheptanedioate (R02734, EC 3.5.1.18). Catalysed by succinyl-diaminopimelate desuccinylase: dapE (JYB88_09460).
  LL-2,6-Diaminoheptanedioate <=> meso-2,6-Diaminoheptanedioate (R02735, EC 5.1.1.7). Catalysed by diaminopimelate epimerase: dapF (JYB88_16460).
  meso-2,6-Diaminoheptanedioate <=> L-Lysine. meso-2,6-Diaminoheptanedioate <=> L-Lysine + CO2 (R00451, EC 4.1.1.20). Catalysed by diaminopimelate decarboxylase: lysA (JYB88_16465).
  3-Hydroxy-3-(4-methylpent-3-en-1-yl)glutaryl-CoA <=> 7-Methyl-3-oxo-6-octenoyl-CoA. 3-Hydroxy-3-(4-methylpent-3-en-1-yl)glutaryl-CoA <=> 7-Methyl-3-oxo-6-octenoyl-CoA + Acetate (R08090, EC 4.1.3.4). Catalysed by hydroxymethylglutaryl-CoA lyase: JYB88_05630.
  7-Methyl-3-oxo-6-octenoyl-CoA <=> 5-Methylhex-4-enoyl-CoA + Acetyl-CoA. 7-Methyl-3-oxo-6-octenoyl-CoA + CoA <=> 5-Methylhex-4-enoyl-CoA + Acetyl-CoA (R08091, EC 2.3.1.16). Catalysed by acetyl-CoA acyltransferase: fadA, fadI.
  (2E)-5-Methylhexa-2,4-dienoyl-CoA <=> 3-Hydroxy-5-methylhex-4-enoyl-CoA. (2E)-5-Methylhexa-2,4-dienoyl-CoA + H2O <=> 3-Hydroxy-5-methylhex-4-enoyl-CoA (R08093, EC 4.2.1.17). Catalysed by 3-hydroxyacyl-CoA dehydrogenase / enoyl-CoA hydratase / 3-hydroxybutyryl-CoA epimerase: fadJ; 3-hydroxyacyl-CoA dehydrogenase / enoyl-CoA hydratase / 3-hydroxybutyryl-CoA epimerase / enoyl-CoA isomerase: fadB.
  3-Hydroxy-5-methylhex-4-enoyl-CoA <=> 5-Methyl-3-oxo-4-hexenoyl-CoA. 3-Hydroxy-5-methylhex-4-enoyl-CoA + NAD+ <=> 5-Methyl-3-oxo-4-hexenoyl-CoA + NADH + H+ (R08094, EC 1.1.1.35). Catalysed by 3-hydroxyacyl-CoA dehydrogenase / enoyl-CoA hydratase / 3-hydroxybutyryl-CoA epimerase: fadJ; 3-hydroxyacyl-CoA dehydrogenase / enoyl-CoA hydratase / 3-hydroxybutyryl-CoA epimerase / enoyl-CoA isomerase: fadB.
  5-Methyl-3-oxo-4-hexenoyl-CoA <=> 3-Methylcrotonyl-CoA. 5-Methyl-3-oxo-4-hexenoyl-CoA + CoA <=> 3-Methylcrotonyl-CoA + Acetyl-CoA (R08095, EC 2.3.1.16). Catalysed by acetyl-CoA acyltransferase: fadA, fadI.
  O-Phospho-L-serine <=> 3-Phosphonooxypyruvate. O-Phospho-L-serine + 2-Oxoglutarate <=> 3-Phosphonooxypyruvate + L-Glutamate (R04173, EC 2.6.1.52). Catalysed by phosphoserine aminotransferase: serC (JYB88_09015).
  2,3,4,5-Tetrahydrodipicolinate <=> (2S,4S)-4-Hydroxy-2,3,4,5-tetrahydrodipicolinate. 2,3,4,5-Tetrahydrodipicolinate + NAD+ + H2O <=> (2S,4S)-4-Hydroxy-2,3,4,5-tetrahydrodipicolinate + NADH + H+ (R04198, EC 1.17.1.8). Catalysed by 4-hydroxy-tetrahydrodipicolinate reductase: dapB (JYB88_12795).
  2,3,4,5-Tetrahydrodipicolinate <=> (2S,4S)-4-Hydroxy-2,3,4,5-tetrahydrodipicolinate. 2,3,4,5-Tetrahydrodipicolinate + NADP+ + H2O <=> (2S,4S)-4-Hydroxy-2,3,4,5-tetrahydrodipicolinate + NADPH + H+ (R04199, EC 1.17.1.8). Catalysed by 4-hydroxy-tetrahydrodipicolinate reductase: dapB.
  2,3,4,5-Tetrahydrodipicolinate <=> N-Succinyl-2-L-amino-6-oxoheptanedioate. Succinyl-CoA + 2,3,4,5-Tetrahydrodipicolinate + H2O <=> CoA + N-Succinyl-2-L-amino-6-oxoheptanedioate (R04365, EC 2.3.1.117). Catalysed by 2,3,4,5-tetrahydropyridine-2,6-dicarboxylate N-succinyltransferase: dapD (JYB88_05350).
  N-Succinyl-LL-2,6-diaminoheptanedioate <=> N-Succinyl-2-L-amino-6-oxoheptanedioate. N-Succinyl-LL-2,6-diaminoheptanedioate + 2-Oxoglutarate <=> N-Succinyl-2-L-amino-6-oxoheptanedioate + L-Glutamate (R04475, EC 2.6.1.17). Catalysed by acetylornithine/N-succinyldiaminopimelate aminotransferase: JYB88_09540.
  trans-3-Chloro-2-propene-1-ol <=> trans-3-Chloroallyl aldehyde. trans-3-Chloro-2-propene-1-ol + NAD+ <=> trans-3-Chloroallyl aldehyde + NADH + H+ (R05233, EC 1.1.1.1). Catalysed by acetaldehyde dehydrogenase / alcohol dehydrogenase: adhE; alcohol dehydrogenase: yiaY.
  cis-3-Chloro-2-propene-1-ol <=> cis-3-Chloroallyl aldehyde. cis-3-Chloro-2-propene-1-ol + NAD+ <=> cis-3-Chloroallyl aldehyde + NADH + H+ (R05234, EC 1.1.1.1). Catalysed by acetaldehyde dehydrogenase / alcohol dehydrogenase: adhE; alcohol dehydrogenase: yiaY.
  Benzoylacetyl-CoA <=> Benzoyl-CoA. Benzoylacetyl-CoA + CoA <=> Benzoyl-CoA + Acetyl-CoA (R05506, EC 2.3.1.16). Catalysed by acetyl-CoA acyltransferase: fadA, fadI.
  1-Hydroxymethylnaphthalene <=> 1-Naphthaldehyde. 1-Hydroxymethylnaphthalene + NAD+ <=> 1-Naphthaldehyde + NADH + H+ (R06917, EC 1.1.1.1). Catalysed by acetaldehyde dehydrogenase / alcohol dehydrogenase: adhE; alcohol dehydrogenase: yiaY.
  (2-Naphthyl)methanol <=> 2-Naphthaldehyde. (2-Naphthyl)methanol + NAD+ <=> 2-Naphthaldehyde + NADH + H+ (R06927, EC 1.1.1.1). Catalysed by acetaldehyde dehydrogenase / alcohol dehydrogenase: adhE; alcohol dehydrogenase: yiaY.
  Trinitrotoluene <=> 4-Hydroxylamino-2,6-dinitrotoluene. Trinitrotoluene + 2 NADPH + 2 H+ <=> 4-Hydroxylamino-2,6-dinitrotoluene + 2 NADP+ + H2O (R08014, EC 1.-.-.-). Catalysed by nitroreductase / dihydropteridine reductase: nfsB (JYB88_14725).
  Trinitrotoluene <=> 4-Hydroxylamino-2,6-dinitrotoluene. Trinitrotoluene + 2 NADH + 2 H+ <=> 4-Hydroxylamino-2,6-dinitrotoluene + 2 NAD+ + H2O (R08017, EC 1.-.-.-). Catalysed by nitroreductase / dihydropteridine reductase: nfsB.
  Trinitrotoluene <=> 2-Hydroxylamino-4,6-dinitrotoluene. Trinitrotoluene + 2 NADH + 2 H+ <=> 2-Hydroxylamino-4,6-dinitrotoluene + 2 NAD+ + H2O (R08042, EC 1.-.-.-). Catalysed by nitroreductase / dihydropteridine reductase: nfsB.
  3,24-Dioxocholest-4-en-26-oyl-CoA <=> 3-Oxochol-4-en-24-oyl-CoA. 3,24-Dioxocholest-4-en-26-oyl-CoA + CoA <=> 3-Oxochol-4-en-24-oyl-CoA + Propanoyl-CoA (R13467, EC 2.3.1.16). Catalysed by acetyl-CoA acyltransferase: fadA, fadI.
  3,22-Dioxochol-4-en-24-oyl-CoA <=> 3-Oxopregnene-20-carboxyl-CoA. 3,22-Dioxochol-4-en-24-oyl-CoA + CoA <=> 3-Oxopregnene-20-carboxyl-CoA + Acetyl-CoA (R13471, EC 2.3.1.16). Catalysed by acetyl-CoA acyltransferase: fadA, fadI.
  3-[(3aS,4S,5R,7aS)-5-Hydroxy-7a-methyl-1-oxooctahydro-1H-inden-4-yl]-3-oxopropanoyl-CoA <=> (3aS,4S,5R,7aS)-5-Hydroxy-7a-methyl-1-oxooctahydro-1H-indene-4-carboxyl-CoA + Acetyl-CoA. 3-[(3aS,4S,5R,7aS)-5-Hydroxy-7a-methyl-1-oxooctahydro-1H-inden-4-yl]-3-oxopropanoyl-CoA + CoA <=> (3aS,4S,5R,7aS)-5-Hydroxy-7a-methyl-1-oxooctahydro-1H-indene-4-carboxyl-CoA + Acetyl-CoA (R13479, EC 2.3.1.16). Catalysed by acetyl-CoA acyltransferase: fadA, fadI.
  9-Carboxy-6-methyl-3,7-dioxononanoyl-CoA <=> 7-Carboxy-4-methyl-5-oxoheptanoyl-CoA. 9-Carboxy-6-methyl-3,7-dioxononanoyl-CoA + CoA <=> 7-Carboxy-4-methyl-5-oxoheptanoyl-CoA + Acetyl-CoA (R13483, EC 2.3.1.16). Catalysed by acetyl-CoA acyltransferase: fadA, fadI.

## Other genes on the map
  fdx (JYB88_06605): ferredoxin, 2Fe-2S [K04755]

The pathway described above: Microbial metabolism in diverse environments - Shewanella cyperi
KEGG pathway scyp01120
Class: Pathway map

## Modules complete in this genome
  Pentose phosphate pathway (Pentose phosphate cycle) (M00004)
  Pentose phosphate pathway, oxidative phase, glucose-6P => ribulose-5P (M00006)
  Pentose phosphate pathway, non-oxidative phase, fructose-6P => ribose-5P (M00007)
  Entner-Doudoroff pathway, glucose-6P => glyceraldehyde-3P + pyruvate (M00008)
  Assimilatory sulfate reduction, sulfate => H2S (M00176)
  Dissimilatory nitrate reduction, nitrate => ammonia (M00530)
  Phosphate acetyltransferase-acetate kinase pathway, acetyl-CoA => acetate (M00579)
  CAM (Crassulacean acid metabolism), dark (M00168)
  Methylcitrate cycle (M00982)
